One subsystem of 553190.4 (emmamglass/PATHGENN), a genome-scale metabolic model of Gardnerella vaginalis 409-05: 10 reactions and 14 genes.
The model file names no subsystems; reactions are grouped by the subsystem or pathway that their identifiers have in BiGG, VMH, KEGG or MetaCyc, so a group may be only a fragment of its pathway.
The model names genes by KEGG entries, such as gva:HMPREF0424_1022. These are probably homologs, not this organism's own genes.

reaction | equation | compartment | EC | gene rule | PMID
Nicotinamide-D-ribonucleotide amidohydrolase | Nicotinamide ribonucleotide + H2O ⇌ NH3 + Nicotinate ribonucleotide | cytosol | 3.5.1.42 | gva:HMPREF0424_1022 | -
Nicotinate Phosphoribosyltransferase | PPi + Nicotinate ribonucleotide ⇌ PRPP + Niacin | cytosol | 2.4.2.11 | aaxa:NCTC10138_01451 or gva:HMPREF0424_0330 | -
Nicotinamidase | H2O + Nicotinamide ⇌ NH3 + Niacin | cytosol | 3.5.1.19, 3.5.1.4 | tep:TepRe1_1603 or tch:CHITON_0757 | -
Atp:Nicotinamide-Nucleotide Adenylyltransferase, Nucleus | ATP + Nicotinate ribonucleotide → PPi + Deamido-NAD | cytosol | 2.7.7.1, 2.7.7.18 | gva:HMPREF0424_1016 or mul:MUL_3692 | -
Nad(+) Synthase (Glutamine-Hydrolysing) | Deamido-NAD + H2O + ATP + L-Glutamine → NAD + PPi + AMP + L-Glutamate + 2 H+ | cytosol | 6.3.5.1 | gva:HMPREF0424_0887 | -
Nicotinate D-ribonucleotide phosphohydrolase | H2O + Nicotinate ribonucleotide → Nicotinate D-ribonucleoside + Phosphate | cytosol | 3.1.3.5 | hip:CGSHiEE_04680 or bana:BARAN1_0251 | -
Atp:Nicotinamide-Nucleotide Adenylyltransferase, Nucleus | ATP + Nicotinamide ribonucleotide ⇌ NAD + PPi | cytosol | 2.7.7.1, 2.7.7.18 | gva:HMPREF0424_1016 or mul:MUL_3692 | -
Nicotinamide ribonucleotide phosphohydrolase | H2O + Nicotinamide ribonucleotide ⇌ Phosphate + N-Ribosylnicotinamide | cytosol | 3.1.3.5 | hip:CGSHiEE_04680 or bana:BARAN1_0251 | -
N-ribosylnicotinamide ribohydrolase | N-Ribosylnicotinamide + H2O → Nicotinamide + beta-D-Ribofuranose + H+ | cytosol | 3.2.2.-, 3.2.2.1 | gva:HMPREF0424_0577 or gva:HMPREF0424_0319 or gva:HMPREF0424_1044 | -
Rxnbwi-19.X | ATP + NAD ⇌ NADP + ADP + H+ | cytosol | 2.7.1.23 | gva:HMPREF0424_0680 | -

Genes: gva:HMPREF0424_0577, gva:HMPREF0424_0319, gva:HMPREF0424_1044, aaxa:NCTC10138_01451, gva:HMPREF0424_0330, gva:HMPREF0424_0887, gva:HMPREF0424_1022, tep:TepRe1_1603, tch:CHITON_0757, gva:HMPREF0424_1016, mul:MUL_3692, hip:CGSHiEE_04680, bana:BARAN1_0251, gva:HMPREF0424_0680

Subsystem: Nicotinate and nicotinamide metabolism